Pathway: Nucleotide metabolism - Microbacterium schleiferi
KEGG pathway msf01232
Organism: Microbacterium schleiferi (Prokaryotes > Bacteria > Actinomycetota > Microbacterium)
Genes are placed on KEGG's reference pathway by orthology. The organism may not use every step.
Class: Pathway map

Guanine ribonucleotide biosynthesis, IMP => GDP,GTP (module M00050, partly present):
Step 1: IMP => Xanthosine 5'-phosphate. IMP + NAD+ + H2O <=> Xanthosine 5'-phosphate + NADH + H+ (R01130, EC 1.1.1.205). Catalysed by IMP dehydrogenase: IT882_02870.
Step 2: Xanthosine 5'-phosphate => GMP. ATP + Xanthosine 5'-phosphate + Ammonia <=> AMP + Diphosphate + GMP (R01230, EC 6.3.5.2). Catalysed by GMP synthase (glutamine-hydrolysing): guaA (IT882_02885), IT882_05800. Alternatively: ATP + Xanthosine 5'-phosphate + L-Glutamine + H2O <=> AMP + Diphosphate + GMP + L-Glutamate (R01231, EC 6.3.5.2). Catalysed by GMP synthase (glutamine-hydrolysing): guaA, IT882_05800.
Step 3: GMP <=> GDP. ATP + GMP <=> ADP + GDP (R00332, EC 2.7.4.8). Catalysed by guanylate kinase: gmk (IT882_07555).
Step 4: GDP <=> GTP. Reaction R00330. No gene is listed for this step.

Deoxyribonucleotide biosynthesis, ADP/GDP/CDP/UDP => dATP/dGTP/dCTP/dUTP (module M00053, partly present):
Step 1: ADP => dADP. dADP + Thioredoxin disulfide + H2O <=> Thioredoxin + ADP (R02017, EC 1.17.4.1). Catalysed by ribonucleoside-diphosphate reductase alpha chain: nrdE (IT882_11280); ribonucleoside-diphosphate reductase beta chain: nrdF (IT882_11275).
Step 2: dADP <=> dATP. Reaction R01137. No gene is listed for this step.
Step 3: New starting compound: GDP => dGDP. dGDP + Thioredoxin disulfide + H2O <=> GDP + Thioredoxin (R02019, EC 1.17.4.1). Catalysed by ribonucleoside-diphosphate reductase alpha chain: nrdE; ribonucleoside-diphosphate reductase beta chain: nrdF.
Step 4: dGDP <=> dGTP. Reaction R01857. No gene is listed for this step.
Step 5: New starting compound: CDP => dCDP. dCDP + Thioredoxin disulfide + H2O <=> Thioredoxin + CDP (R02024, EC 1.17.4.1). Catalysed by ribonucleoside-diphosphate reductase alpha chain: nrdE; ribonucleoside-diphosphate reductase beta chain: nrdF.
Step 6: dCDP <=> dCTP. Reaction R02326. No gene is listed for this step.
Step 7: New starting compound: UDP <=> dUDP. dUDP + Thioredoxin disulfide + H2O <=> Thioredoxin + UDP (R02018, EC 1.17.4.1). Catalysed by ribonucleoside-diphosphate reductase alpha chain: nrdE; ribonucleoside-diphosphate reductase beta chain: nrdF.
Step 8: dUDP <=> dUTP. Reaction R02331. No gene is listed for this step.

Pyrimidine deoxyribonucleotide biosynthesis, UDP => dTTP (module M00938, partly present):
Step 1: UDP <=> dUDP. Reaction R02018 (nrdE, nrdF), as in step 7 of module M00053.
Step 2: dUDP <=> dUTP. Reaction R02331. No gene is listed for this step.
Step 3: dUTP => dUMP. dUTP + H2O <=> dUMP + Diphosphate (R02100, EC 3.6.1.23). Catalysed by dUTP diphosphatase: dut (IT882_07850).
Step 4: dUMP => dTMP. 5,10-Methylenetetrahydrofolate + dUMP + NADPH + H+ <=> Tetrahydrofolate + dTMP + NADP+ (R06613, EC 2.1.1.148). Catalysed by thymidylate synthase (FAD): IT882_04960.
Step 5: dTMP => dTDP. ATP + dTMP <=> ADP + dTDP (R02094, EC 2.7.4.9). Catalysed by dTMP kinase: IT882_12240.
Step 6: dTDP <=> dTTP. Reaction R02093. No gene is listed for this step.

Adenine ribonucleotide degradation, AMP => Urate (module M00958, partly present):
Step 1: AMP => IMP. Reaction R00181. No gene is listed for this step.
Step 2: IMP => Inosine. IMP + H2O <=> Inosine + Orthophosphate (R01126, EC 3.1.3.5). Catalysed by 5'-nucleotidase: IT882_02055.
Step 3: From the substrate of step 1: AMP => Adenosine. AMP + H2O <=> Adenosine + Orthophosphate (R00183, EC 3.1.3.5). Catalysed by 5'-nucleotidase: IT882_02055.
Step 4: Adenosine => Inosine. Adenosine + H2O <=> Inosine + Ammonia (R01560, EC 3.5.4.4). Catalysed by adenosine deaminase: IT882_03525, add (IT882_04180).
Step 5: Inosine <=> Hypoxanthine. Inosine + Orthophosphate <=> Hypoxanthine + alpha-D-Ribose 1-phosphate (R01863, EC 2.4.2.1). Catalysed by purine-nucleoside phosphorylase: IT882_03575.
Step 6: Hypoxanthine => Xanthine. Reaction R01768 or R01769. No gene is listed for this step.
Step 7: Xanthine => Urate. Reaction R02103 or R02107. No gene is listed for this step.

Adenine ribonucleotide biosynthesis, IMP => ADP,ATP (module M00049, partly present):
Step 1: IMP => N6-(1,2-Dicarboxyethyl)-AMP. GTP + IMP + L-Aspartate <=> GDP + Orthophosphate + N6-(1,2-Dicarboxyethyl)-AMP (R01135, EC 6.3.4.4). Catalysed by adenylosuccinate synthase: IT882_00260.
Step 2: N6-(1,2-Dicarboxyethyl)-AMP => AMP. N6-(1,2-Dicarboxyethyl)-AMP <=> Fumarate + AMP (R01083, EC 4.3.2.2). Catalysed by adenylosuccinate lyase: purB (IT882_15355).
Step 3: AMP <=> ADP. ATP + AMP <=> 2 ADP (R00127, EC 2.7.4.3). Catalysed by adenylate kinase: IT882_02030.
Step 4: ADP <=> ATP. Reaction R00331. No gene is listed for this step.

Pyrimidine ribonucleotide biosynthesis, UMP => UDP/UTP,CDP/CTP (module M00052, partly present):
Step 1: UMP <=> UDP. ATP + UMP <=> ADP + UDP (R00158, EC 2.7.4.22). Catalysed by uridylate kinase: IT882_09040.
Step 2: UDP <=> UTP. Reaction R00156. No gene is listed for this step.
Step 3: UTP => CTP. ATP + UTP + Ammonia <=> ADP + Orthophosphate + CTP (R00571, EC 6.3.4.2). Catalysed by CTP synthase: IT882_05240. Alternatively: ATP + UTP + L-Glutamine + H2O <=> ADP + Orthophosphate + CTP + L-Glutamate (R00573, EC 6.3.4.2). Catalysed by CTP synthase: IT882_05240.
Step 4: CTP <=> CDP. Reaction R00570. No gene is listed for this step.

Guanine ribonucleotide degradation, GMP => Urate (module M00959, partly present):
Step 1: GMP => Guanosine. GMP + H2O <=> Guanosine + Orthophosphate (R01227, EC 3.1.3.5). Catalysed by 5'-nucleotidase: IT882_02055.
Step 2: Guanosine <=> Guanine. Guanosine + Orthophosphate <=> Guanine + alpha-D-Ribose 1-phosphate (R02147, EC 2.4.2.1). Catalysed by purine-nucleoside phosphorylase: IT882_03575.
Step 3: Guanine => Xanthine. Reaction R01676. No gene is listed for this step.
Step 4: Xanthine => Urate. Reaction R02103 or R02107. No gene is listed for this step.

Further reactions:
Adenine <=> AMP. AMP + Diphosphate <=> Adenine + 5-Phospho-alpha-D-ribose 1-diphosphate (R00190, EC 2.4.2.7). Catalysed by adenine phosphoribosyltransferase: IT882_00410.
Adenine => Hypoxanthine. Adenine + H2O <=> Hypoxanthine + Ammonia (R01244, EC 3.5.4.2). Catalysed by adenine deaminase: IT882_01220; adenine deaminase: IT882_00485, IT882_01280.
Hypoxanthine => IMP. IMP + Diphosphate <=> Hypoxanthine + 5-Phospho-alpha-D-ribose 1-diphosphate (R01132, EC 2.4.2.8). Catalysed by hypoxanthine phosphoribosyltransferase: hpt (IT882_01025).
GMP => IMP. IMP + Ammonia + NADP+ <=> GMP + NADPH + H+ (R01134, EC 1.7.1.7). Catalysed by GMP reductase: IT882_03990.
dGTP => Deoxyguanosine. dGTP + H2O <=> Deoxyguanosine + Triphosphate (R01856, EC 3.1.5.1). Catalysed by dGTPase: IT882_08270.
dGMP => Deoxyguanosine. dGMP + H2O <=> Deoxyguanosine + Orthophosphate (R01968, EC 3.1.3.5). Catalysed by 5'-nucleotidase: IT882_02055.
Deoxyguanosine <=> Guanine. Deoxyguanosine + Orthophosphate <=> Guanine + 2-Deoxy-D-ribose 1-phosphate (R01969, EC 2.4.2.1). Catalysed by purine-nucleoside phosphorylase: IT882_03575.
Guanine => GMP. GMP + Diphosphate <=> Guanine + 5-Phospho-alpha-D-ribose 1-diphosphate (R01229, EC 2.4.2.8). Catalysed by hypoxanthine phosphoribosyltransferase: hpt.
dGMP <=> dGDP. ATP + dGMP <=> ADP + dGDP (R02090, EC 2.7.4.8). Catalysed by guanylate kinase: gmk.
Uracil => UMP. UMP + Diphosphate <=> Uracil + 5-Phospho-alpha-D-ribose 1-diphosphate (R00966, EC 2.4.2.9). Catalysed by uracil phosphoribosyltransferase: upp (IT882_13685); pyrimidine operon attenuation protein / uracil phosphoribosyltransferase: pyrR (IT882_07590).
UMP => Uridine. UMP + H2O <=> Uridine + Orthophosphate (R00963, EC 3.1.3.5). Catalysed by 5'-nucleotidase: IT882_02055.
Uridine => UMP. ATP + Uridine <=> ADP + UMP (R00964, EC 2.7.1.48). Catalysed by uridine kinase: IT882_04730.
Uridine => UMP. GTP + Uridine <=> GDP + UMP (R00968, EC 2.7.1.48). Catalysed by uridine kinase: IT882_04730.
Uridine <=> Uracil. Uridine + Orthophosphate <=> Uracil + alpha-D-Ribose 1-phosphate (R01876, EC 2.4.2.3). Catalysed by uridine phosphorylase: IT882_00605.
CMP => Cytidine. CMP + H2O <=> Cytidine + Orthophosphate (R00511, EC 3.1.3.5). Catalysed by 5'-nucleotidase: IT882_02055.
Cytidine => CMP. ATP + Cytidine <=> ADP + CMP (R00513, EC 2.7.1.48). Catalysed by uridine kinase: IT882_04730.
CMP <=> CDP. ATP + CMP <=> ADP + CDP (R00512, EC 2.7.4.25). Catalysed by CMP/dCMP kinase: cmk (IT882_05320).
Cytidine => CMP. GTP + Cytidine <=> GDP + CMP (R00517, EC 2.7.1.48). Catalysed by uridine kinase: IT882_04730.
Cytidine => Uridine. Cytidine + H2O <=> Uridine + Ammonia (R01878, EC 3.5.4.5). Catalysed by cytidine deaminase: IT882_03515.
dUMP => dUDP. ATP + dUMP <=> ADP + dUDP (R02098, EC 2.7.4.9). Catalysed by dTMP kinase: IT882_12240.
dUMP => Deoxyuridine. dUMP + H2O <=> Deoxyuridine + Orthophosphate (R02102, EC 3.1.3.5). Catalysed by 5'-nucleotidase: IT882_02055.
Deoxyuridine => dUMP. ATP + Deoxyuridine <=> ADP + dUMP (R02099, EC 2.7.1.21). Catalysed by thymidine kinase: IT882_12330.
dCMP => Deoxycytidine. dCMP + H2O <=> Deoxycytidine + Orthophosphate (R01664, EC 3.1.3.5). Catalysed by 5'-nucleotidase: IT882_02055.
dCMP <=> dCDP. ATP + dCMP <=> ADP + dCDP (R01665, EC 2.7.4.25). Catalysed by CMP/dCMP kinase: cmk.
Deoxycytidine => Deoxyuridine. Deoxycytidine + H2O <=> Deoxyuridine + Ammonia (R02485, EC 3.5.4.5). Catalysed by cytidine deaminase: IT882_03515.
dCTP => dUTP. dCTP + H2O <=> dUTP + Ammonia (R02325, EC 3.5.4.13). Catalysed by dCTP deaminase: IT882_15130.
dTMP => Thymidine. dTMP + H2O <=> Thymidine + Orthophosphate (R01569, EC 3.1.3.5). Catalysed by 5'-nucleotidase: IT882_02055.
Thymidine => dTMP. ATP + Thymidine <=> ADP + dTMP (R01567, EC 2.7.1.21). Catalysed by thymidine kinase: IT882_12330.
dTTP => dTMP. dTTP + H2O <=> dTMP + Diphosphate (R11323, EC 3.6.1.-). Catalysed by nucleoside triphosphate pyrophosphatase: maf (IT882_03590).
Adenosine <=> Adenine. Adenosine + Orthophosphate <=> Adenine + alpha-D-Ribose 1-phosphate (R01561, EC 2.4.2.1). Catalysed by purine-nucleoside phosphorylase: IT882_03575.
Xanthine => Xanthosine 5'-phosphate. Xanthosine 5'-phosphate + Diphosphate <=> Xanthine + 5-Phospho-alpha-D-ribose 1-diphosphate (R02142, EC 2.4.2.8). Catalysed by hypoxanthine phosphoribosyltransferase: hpt.
Xanthosine 5'-phosphate => Xanthosine. Xanthosine 5'-phosphate + H2O <=> Xanthosine + Orthophosphate (R02719, EC 3.1.3.5). Catalysed by 5'-nucleotidase: IT882_02055.
Xanthosine <=> Xanthine. Xanthosine + Orthophosphate <=> Xanthine + alpha-D-Ribose 1-phosphate (R02297, EC 2.4.2.1). Catalysed by purine-nucleoside phosphorylase: IT882_03575.
ATP => dATP. ATP + Formate <=> dATP + CO2 + H2O (R11634, EC 1.1.98.6). Catalysed by ribonucleoside-triphosphate reductase (formate): IT882_05340.
GTP => dGTP. GTP + Formate <=> dGTP + CO2 + H2O (R11633, EC 1.1.98.6). Catalysed by ribonucleoside-triphosphate reductase (formate): IT882_05340.
UTP => UMP. UTP + H2O <=> UMP + Diphosphate (R00662, EC 3.6.1.-). Catalysed by nucleoside triphosphate pyrophosphatase: maf.
UTP => dUTP. UTP + Formate <=> dUTP + CO2 + H2O (R11635, EC 1.1.98.6). Catalysed by ribonucleoside-triphosphate reductase (formate): IT882_05340.
CTP => CMP. CTP + H2O <=> CMP + Diphosphate (R00515, EC 3.6.1.-). Catalysed by nucleoside triphosphate pyrophosphatase: maf.
CTP => dCTP. CTP + Formate <=> dCTP + CO2 + H2O (R11636, EC 1.1.98.6). Catalysed by ribonucleoside-triphosphate reductase (formate): IT882_05340.
XTP => Xanthosine 5'-phosphate. XTP + H2O <=> Xanthosine 5'-phosphate + Diphosphate (R02720, EC 3.6.1.66). Catalysed by XTP/dITP diphosphohydrolase: IT882_10240.
dITP => 2'-Deoxyinosine 5'-phosphate. dITP + H2O <=> 2'-Deoxyinosine 5'-phosphate + Diphosphate (R03531, EC 3.6.1.66). Catalysed by XTP/dITP diphosphohydrolase: IT882_10240.
2'-Deoxyinosine 5'-phosphate => Deoxyinosine. 2'-Deoxyinosine 5'-phosphate + H2O <=> Deoxyinosine + Orthophosphate (R12958, EC 3.1.3.5). Catalysed by 5'-nucleotidase: IT882_02055.
Deoxyinosine <=> Hypoxanthine. Deoxyinosine + Orthophosphate <=> Hypoxanthine + 2-Deoxy-D-ribose 1-phosphate (R02748, EC 2.4.2.1). Catalysed by purine-nucleoside phosphorylase: IT882_03575.
dAMP <=> dADP. ATP + dAMP <=> ADP + dADP (R01547, EC 2.7.4.3). Catalysed by adenylate kinase: IT882_02030.
dAMP => Deoxyadenosine. dAMP + H2O <=> Deoxyadenosine + Orthophosphate (R02088, EC 3.1.3.5). Catalysed by 5'-nucleotidase: IT882_02055.
Deoxyadenosine => Deoxyinosine. Deoxyadenosine + H2O <=> Deoxyinosine + Ammonia (R02556, EC 3.5.4.4). Catalysed by adenosine deaminase: IT882_03525, add.
Deoxyadenosine <=> Adenine. Deoxyadenosine + Orthophosphate <=> Adenine + 2-Deoxy-D-ribose 1-phosphate (R02557, EC 2.4.2.1). Catalysed by purine-nucleoside phosphorylase: IT882_03575.
